Phenylalanine, tyrosine and tryptophan biosynthesis in Roseburia hominis (strain DSM 16839 / NCIMB 14029 / A2-183)
Subsystem of Path2Models BMID000000140592, a genome-scale metabolic model of Roseburia hominis (strain DSM 16839 / NCIMB 14029 / A2-183). It holds 29 reactions and 42 genes.
The model assigns no subsystems; reactions are grouped by the KEGG pathway of their KEGG reaction, so a group may be only a fragment of its pathway. Arrows are two-way because the pipeline did not curate directions.

reaction | equation | compartment | EC | gene rule | PMID
MNXR5139_i: L-serine hydro-lyase [adding 1-C-(indol-3-yl)glycerol 3-phosphate; L-tryptophan and glyceraldehyde-3-phosphate-forming] | H2O + D-glyceraldehyde 3-phosphate + L-tryptophan zwitterion ⇌ L-serine + (1S,2R)-1-C-(indol-3-yl)glycerol 3-phosphate(2-) | intracellular | 4.2.1.20 | trpB or trpA or MetaCyc_GHYQ_1343_MONOMER or MetaCyc_GHYQ_1342_MONOMER | -
MNXR5141_i: (1S,2R)-1-C-(indol-3-yl)glycerol 3-phosphate D-glyceraldehyde-3-phosphate-lyase | indole + D-glyceraldehyde 3-phosphate ⇌ (1S,2R)-1-C-(indol-3-yl)glycerol 3-phosphate(2-) | intracellular | 4.1.2.8, 4.2.1.20 | trpA or MetaCyc_GHYQ_1343_MONOMER or MetaCyc_GHYQ_1342_MONOMER | -
MNXR3091_i: 1-(2-Carboxyphenylamino)-1-deoxy-D-ribulose-5-phosphate carboxy-lyase(cyclizing) | H(+) + 1-(2-carboxylatophenylamino)-1-deoxy-D-ribulose 5-phosphate(3-) ⇌ CO(2) + H2O + (1S,2R)-1-C-(indol-3-yl)glycerol 3-phosphate(2-) | intracellular | 4.1.1.48 | trpC or MetaCyc_GHYQ_1340_MONOMER | -
MNXR4404_i: prephenate hydro-lyase (decarboxylating; phenylpyruvate-forming) | H(+) + prephenate ⇌ CO(2) + H2O + keto-phenylpyruvate | intracellular | 1.3.1.12, 4.2.1.51, 4.2.1.91 | pheA or MetaCyc_GHYQ_1655_MONOMER | -
MNXR8552_i: L-arogenate hydro-lyase (decarboxylating; L-phenylalanine-forming) | H(+) + L-arogenate(1-) ⇌ CO(2) + H2O + L-phenylalanine | intracellular | 4.2.1.51, 4.2.1.91 | pheA | -
MNXR4402_i: Prephenate:NAD+ oxidoreductase(decarboxylating) | prephenate + NAD(+) ⇌ NADH(2-) + CO(2) + 3-(4-hydroxyphenyl)pyruvate | intracellular | 1.3.1.12, 1.3.1.43, 1.3.1.52 | RHOM_RS07730 or MetaCyc_GHYQ_1609_MONOMER | -
MNXR32524_i: L-tyrosine:2-oxoglutarate aminotransferase | 2-oxoglutarate + L-tyrosine zwitterion ⇌ 3-(4-hydroxyphenyl)pyruvate + L-glutamate | intracellular | 2.6.1.1, 2.6.1.5, 2.6.1.57, 2.6.1.9 | RHOM_RS10630 or hisC | -
MNXR4403_i: Prephenate:NADP+ oxidoreductase(decarboxylating) | CO(2) + 3-(4-hydroxyphenyl)pyruvate + NADPH ⇌ NADP(+) + prephenate | intracellular | 1.3.1.13, 1.3.1.43 | RHOM_RS07730 or MetaCyc_GHYQ_1609_MONOMER | -
MNXR55917_i: Shikimate:NADP+ 3-oxidoreductase | H(+) + NADPH + 3-Dehydroshikimate ⇌ NADP(+) + shikimate | intracellular | 1.1.1.25, 1.1.1.282 | aroE or MetaCyc_GHYQ_2646_MONOMER | -
MNXR4842_i: ATP:shikimate 3-phosphotransferase | H(+) + 3-phosphoshikimate + ADP ⇌ ATP + shikimate | intracellular | 2.7.1.71 | RHOM_RS02150 or RHOM_RS12690 or MetaCyc_GHYQ_448_MONOMER | -
MNXR59365_i: Shikimate:pyrroloquinoline-quinone 3-oxidoreductase | 3-Dehydroshikimate + pyrroloquinoline quinol(3-) ⇌ pyrroloquinoline quinone + shikimate | intracellular | 1.1.5.8, 1.1.99.25 | aroE | -
MNXR56274_i: shikimate:NAD+ 3-oxidoreductase | H(+) + NADH(2-) + 3-Dehydroshikimate ⇌ shikimate + NAD(+) | intracellular | 1.1.1.-, 1.1.1.25, 1.1.1.282 | aroE | -
MNXR7121_i: L-phenylalanine:NAD+ oxidoreductase (deaminating) | H2O + NAD(+) + L-phenylalanine ⇌ H(+) + NADH(2-) + NH4(+) + keto-phenylpyruvate | intracellular | 1.4.1.20, 1.4.1.9 | hisC or RHOM_RS10630 | -
MNXR729_i: chorismate pyruvate-lyase (amino-accepting; anthranilate-forming) | H(+) + anthranilate + H2O + pyruvate ⇌ NH4(+) + chorismate(2-) | intracellular | 4.1.3.27 | RHOM_RS06395 or RHOM_RS06400 | -
MNXR1160_i: 5-O-(1-Carboxyvinyl)-3-phosphoshikimate phosphate-lyase (chorismate-forming) | chorismate(2-) + phosphate ⇌ 5-O-(1-carboxylatovinyl)-3-phosphonatoshikimate | intracellular | 4.2.3.5 | aroC or MetaCyc_GHYQ_1270_MONOMER | -
MNXR4464_i: Phosphoenolpyruvate:3-phosphoshikimate 5-O-(1-carboxyvinyl)-transferase | 3-phosphoshikimate + phosphoenolpyruvate ⇌ 5-O-(1-carboxylatovinyl)-3-phosphonatoshikimate + phosphate | intracellular | 2.5.1.19 | aroA or MetaCyc_GHYQ_1271_MONOMER | -
MNXR32743_i: Chorismate pyruvate-lyase (amino-accepting) | H(+) + anthranilate + pyruvate + L-glutamate ⇌ chorismate(2-) + L-glutamine zwitterion | intracellular | 4.1.3.27 | RHOM_RS06395 or RHOM_RS06400 or MetaCyc_GHYQ_1338_MONOMER | -
MNXR1159_i: Chorismate pyruvatemutase | chorismate(2-) ⇌ prephenate | intracellular | 5.4.99.5 | RHOM_RS02545 or pheA or MetaCyc_GHYQ_2645_MONOMER | -
MNXR10200_i: L-Phenylalanine:oxygen oxidoreductase (deaminating) | H2O + dioxygen + L-phenylalanine ⇌ NH4(+) + keto-phenylpyruvate + hydrogen peroxide | intracellular | 1.4.3.2 | hisC or RHOM_RS10630 | -
MNXR14134_i: L-Tyrosine:oxygen oxidoreductase (deaminating) | H(+) + H2O + dioxygen + L-tyrosine zwitterion ⇌ H(+) + NH4(+) + 3-(4-hydroxyphenyl)pyruvate + hydrogen peroxide | intracellular | 1.4.3.2 | hisC or RHOM_RS10630 | -
MNXR18726_i: L-tyrosine:pyruvate aminotransferase | pyruvate + L-tyrosine zwitterion ⇌ 3-(4-hydroxyphenyl)pyruvate + L-alanine zwitterion | intracellular | 2.6.1.58 | hisC or RHOM_RS10630 | -
MNXR8072_i: L-phenylalanine:pyruvate aminotransferase | pyruvate + L-phenylalanine ⇌ keto-phenylpyruvate + L-alanine zwitterion | intracellular | 2.6.1.58 | hisC or RHOM_RS10630 | -
MNXR32168_i: L-Phenylalanine:2-oxoglutarate aminotransferase | 2-oxoglutarate + L-phenylalanine ⇌ keto-phenylpyruvate + L-glutamate | intracellular | 2.6.1.1, 2.6.1.24, 2.6.1.42, 2.6.1.5, 2.6.1.57, 2.6.1.58, 2.6.1.60, 2.6.1.7, 2.6.1.9 | hisC or RHOM_RS10630 or MetaCyc_GHYQ_289_MONOMER or MetaCyc_GHYQ_2405_MONOMER or MetaCyc_GHYQ_2213_MONOMER | -
MNXR5140_i: L-serine hydro-lyase (adding indole; L-tryptophan-forming) | H2O + L-tryptophan zwitterion ⇌ indole + L-serine | intracellular | 4.2.1.122, 4.2.1.20 | trpB or trpA or MetaCyc_GHYQ_1343_MONOMER or MetaCyc_GHYQ_1342_MONOMER | -
MNXR1486_i: Phosphoenolpyruvate:D-erythrose-4-phosphate C-(1-carboxyvinyl)transferase (phosphate hydrolysing, 2-carboxy-2-oxoethyl-forming) | H2O + D-erythrose 4-phosphate(2-) + phosphoenolpyruvate ⇌ 7-phospho-2-dehydro-3-deoxy-D-arabino-heptonate + phosphate | intracellular | 2.5.1.54, 4.1.2.15 | RHOM_RS08720 or RHOM_RS13855 or MetaCyc_GHYQ_1811_MONOMER or MetaCyc_GHYQ_2887_MONOMER | -
MNXR1594_i: 2-Dehydro-3-deoxy-D-arabino-heptonate 7-phosphate phosphate-lyase (cyclyzing) | (-)-3-dehydroquinate + phosphate ⇌ 7-phospho-2-dehydro-3-deoxy-D-arabino-heptonate | intracellular | 4.2.3.4, 4.6.1.3 | aroB or MetaCyc_GHYQ_1550_MONOMER | -
MNXR55047_i: N-(5-Phospho-D-ribosyl)anthranilate:pyrophosphate phosphoribosyl-transferase | anthranilate + 5-phosphoribosyl diphosphate ⇌ diphosphate(3-) + N-(5-phosphonato-beta-D-ribosyl)anthranilate | intracellular | 2.4.2.18 | trpD or MetaCyc_GHYQ_1339_MONOMER or MetaCyc_GHYQ_1344_MONOMER | -
MNXR4422_i: N-(5-Phospho-beta-D-ribosyl)anthranilate ketol-isomerase | N-(5-phosphonato-beta-D-ribosyl)anthranilate ⇌ 1-(2-carboxylatophenylamino)-1-deoxy-D-ribulose 5-phosphate(3-) | intracellular | 5.3.1.24 | RHOM_RS06410 or MetaCyc_GHYQ_1341_MONOMER | -
MNXR55233_i: 3-Dehydroquinate hydro-lyase | H2O + 3-Dehydroshikimate ⇌ (-)-3-dehydroquinate | intracellular | 4.2.1.10 | aroD or MetaCyc_GHYQ_1810_MONOMER | -